One subsystem of Automatically generated model for Zebrafish-Muscle-dko - Zebrafish-Muscle-dko (SimonLammmm/ad-pd-retinoid), a genome-scale metabolic model of an organism or community that the file does not name: 14 reactions.
The model file names no subsystems; reactions are grouped by the subsystem or pathway that their identifiers have in BiGG, VMH, KEGG or MetaCyc, so a group may be only a fragment of its pathway.

reaction | equation | compartment | EC | gene rule | PMID
(S)-Lactate:ferricytochrome-c 2-oxidoreductase [mitochondria] | 2 Ferricytochrome c [mitochondrial inner membrane] + L-Lactate [mitochondrial matrix] -> Pyruvate [mitochondrial matrix] + 2 H+ [mitochondrial matrix] + 2 Ferrocytochrome C [mitochondrial inner membrane] | several | - | - | -
UDP-glucose 4-epimerase [cytosol] | UDPglucose <-> UDPgalactose | cytoplasm | 5.1.3.2 | - | -
methanol:NAD+ oxidoreductase [cytosol] | Nicotinamide adenine dinucleotide + Methanol <-> Nicotinamide adenine dinucleotide - reduced + Formaldehyde + proton | cytoplasm | 1.1.1.244 | - | -
Acetaldehyde:NAD+ oxidoreductase [cytosol] | H2O + Nicotinamide adenine dinucleotide + Acetaldehyde -> Nicotinamide adenine dinucleotide - reduced + Acetate + proton | cytoplasm | 1.2.1.5, 1.2.1.3 | - | -
Acetaldehyde:NADP+ oxidoreductase [cytosol] | H2O + Nicotinamide adenine dinucleotide phosphate + Acetaldehyde -> Nicotinamide adenine dinucleotide phosphate - reduced + Acetate + proton | cytoplasm | 1.2.1.5 | - | -
ATP:glycerol 3-phosphotransferase [mitochondrial outer membrane] | ATP + Glycerol -> ADP + Glycerol 3-phosphate | cytoplasm | 2.7.1.30 | - | -
alpha-D-Glucose 1-phosphate 1,6-phosphomutase [cytosol] | D-Glucose 1-phosphate <-> Alpha-D-glucose 6 phosphate | cytoplasm | 5.4.2.2 | - | -
Glycerol:NAD+ oxidoreductase [cytosol] | Nicotinamide adenine dinucleotide + Glycerol <-> Nicotinamide adenine dinucleotide - reduced + proton + D-Glyceraldehyde | cytoplasm | 1.1.1.21 | - | -
D-Ribose 1,5-phosphomutase [cytosol] | Alpha-D-Ribose 1-phosphate <-> Ribose 5-phosphate | cytoplasm | 5.4.2.2 | - | -
N-Acetylneuraminate pyruvate-lyase (N-acetyl-D-mannosamine-forming) [cytosol] | N-Acetylneuraminate -> Pyruvate + N-Acetyl-D-mannosamine | cytoplasm | 4.1.3.3 | - | -
N-Acetyl-D-glucosamine-6-phosphate amidohydrolase [cytosol] | H2O + N-Acetyl-D-glucosamine 6-phosphate -> Acetate + D-Glucosamine 6-phosphate | cytoplasm | 3.5.1.25 | - | -
D-glucosamine-6-phosphate aminohydrolase (ketol isomerizing); [cytosol] | H2O + D-Glucosamine 6-phosphate -> Ammonia + D-Fructose 6-phosphate | cytoplasm | 3.5.99.6 | - | -
Phenylacetaldehyde:NAD+ oxidoreductase [cytosol] | H2O + Nicotinamide adenine dinucleotide + Phenylacetaldehyde <-> Nicotinamide adenine dinucleotide - reduced + proton + Phenylacetic acid | cytoplasm | 1.2.1.5 | - | -
[Golgi membrane] | Nicotinamide adenine dinucleotide - reduced + proton + Butanal <-> Nicotinamide adenine dinucleotide + 1-Butanol | cytoplasm | 1.1.1, 1.1.1.- | - | -

Subsystem: Alternate Carbon Metabolism